One subsystem of Gut microbiome atlas model msp_0215, a genome-scale metabolic model of Dialister sp. Marseille-P5638 & CAG:357 (metagenomic species pangenome msp_0215): 23 reactions.
The model file names no subsystems; reactions are grouped by the subsystem or pathway that their identifiers have in BiGG, VMH, KEGG or MetaCyc, so a group may be only a fragment of its pathway.

reaction | equation | compartment | EC | gene rule | PMID
L-Arginine amidinohydrolase | H2O + L-Arginine -> Ornithine + Urea | cytosol | 3.5.3.1 | - | -
L-Ornithine carboxy-lyase | Ornithine + H+ -> CO2 + Putrescine | cytosol | 4.1.1.17 | - | -
Carbamoyl-phosphate:L-ornithine carbamoyltransferase | Ornithine + Carbamoylphosphate -> Phosphate + 2 H+ + Citrulline | cytosol | 2.1.3.3 | - | -
L-Arginine iminohydrolase | H2O + L-Arginine -> NH3 + Citrulline | cytosol | 3.5.3.6 | - | -
N2-Acetyl-L-ornithine amidohydrolase | H2O + N-Acetylornithine -> Acetate + Ornithine | cytosol | 3.5.1.14, 3.5.1.16 | - | -
Agmatine amidinohydrolase | H2O + Agmatine -> Urea + Putrescine | cytosol | 3.5.3.11 | - | -
L-Proline:NAD+ 5-oxidoreductase | NAD + L-Proline <-> NADH + H+ + 1-Pyrroline-5-carboxylate | cytosol | 1.5.1.2 | - | -
L-Proline:NADP+ 5-oxidoreductase | NADP + L-Proline <-> NADPH + H+ + 1-Pyrroline-5-carboxylate | cytosol | 1.5.1.2 | - | -
Agmatine iminohydrolase | H2O + Agmatine -> NH3 + N-Carbamoylputrescine | cytosol | 3.5.3.12 | - | -
4-Aminobutyraldehyde:NAD+ oxidoreductase | H2O + NADP + 4-Aminobutanal -> NADPH + 2 H+ + GABA | cytosol | 1.2.1.3 | - | -
N2-Acetyl-L-ornithine:2-oxoglutarate aminotransferase | 2-Oxoglutarate + N-Acetylornithine <-> L-Glutamate + 2-Acetamido-5-oxopentanoate | cytosol | 2.6.1.11 | - | -
ATP:L-glutamate 5-phosphotransferase | ATP + L-Glutamate + H+ <-> ADP + L-Glutamyl 5-phosphate | cytosol | 2.7.2.11 | - | -
L-Glutamate-5-semialdehyde:NADP+ 5-oxidoreductase (phosphorylationg) | NADP + Phosphate + L-Glutamate5-semialdehyde <-> NADPH + L-Glutamyl 5-phosphate | cytosol | 1.2.1.41 | - | -
Acetyl-CoA:L-glutamate N-acetyltransferase | Acetyl-CoA + L-Glutamate -> CoA + H+ + N-Acetyl-L-glutamate | cytosol | 2.3.1.1 | - | -
ATP:N-acetyl-L-glutamate 5-phosphotransferase | ATP + H+ + N-Acetyl-L-glutamate <-> ADP + n-acetylglutamyl-phosphate | cytosol | 2.7.2.8 | - | -
N-Acetyl-L-glutamate-5-semialdehyde:NADP+ 5-oxidoreductase | NADP + Phosphate + 2-Acetamido-5-oxopentanoate <-> NADPH + n-acetylglutamyl-phosphate | cytosol | 1.2.1.38 | - | -
4-aminobutanal:NAD+ 1-oxidoreductase | H2O + NAD + 4-Aminobutanal -> NADH + 2 H+ + GABA | cytosol | 1.2.1.19, 1.2.1.3 | - | -
4-Guanidinobutanamide amidohydrolase | H2O + 4-Guanidinobutanamide -> NH3 + 4-Guanidinobutanoate | cytosol | 3.5.1.4 | - | -
trans-4-Hydroxy-L-proline:NAD+ 5-oxidoreductase | NAD + trans-4-Hydroxy-L-proline <-> NADH + H+ + 3-Hydroxy-L-1-pyrroline-5-carboxylate | cytosol | 1.5.1.2, 1.5.1.12 | - | -
trans-4-Hydroxy-L-proline:NADP+ 5-oxidoreductase | NADP + trans-4-Hydroxy-L-proline <-> NADPH + H+ + 3-Hydroxy-L-1-pyrroline-5-carboxylate | cytosol | 1.5.1.2, 1.5.1.12 | - | -
N4-Acetylaminobutanal:NAD+ oxidoreductase | H2O + NAD + N4-Acetylaminobutanal -> NADH + 2 H+ + 4-Acetamidobutanoate | cytosol | 1.2.1.3 | - | -
D-Aspartate:2-oxoglutarate aminotransferase | D-Aspartate + 4-Hydroxy-2-oxoglutarate <-> Oxaloacetate + 4-Hydroxy-L-glutamate | cytosol | 2.6.1.21 | - | -
L-arginine:pyruvate aminotransferase | Pyruvate + L-Arginine <-> L-Alanine + 2-Oxo-5-guanidinopentanoate | cytosol | 2.6.1.84 | - | -

Subsystem: Arginine and proline metabolism